PlantCoreMetabolism v1.3.0 (cropsinsilico/tissue-specific-FBA-models): isoleucinebiosynthesisIV
Organism: Zea mays
5 reactions and 2 genes.

1. ACETOOHBUTSYN-RXN:Acetolactate synthase, EC 2.2.1.6
   H+ + Pyruvate + 2-OXOBUTANOATE → 2-ACETO-2-HYDROXY-BUTYRATE + CARBON-DIOXIDE  (plastid)

2. ACETOOHBUTREDUCTOISOM-RXN:Ketol-acid reductoisomerase, EC 1.1.1.86
   H+ + NADPH + 2-ACETO-2-HYDROXY-BUTYRATE → NADP + 1-KETO-2-METHYLVALERATE  (plastid)

3. DIHYDROXYMETVALDEHYDRAT-RXN:Dihydroxy-acid dehydratase, EC 4.2.1.9
   1-KETO-2-METHYLVALERATE → 2-KETO-3-METHYL-VALERATE + H2O  (plastid)

4. BRANCHED-CHAINAMINOTRANSFERILEU-RXN:Branched-chain amino acid aminotransferase, EC 2.6.1.42
   L-Isoleucine + 2-KETOGLUTARATE ⇌ L-Glutamate + 2-KETO-3-METHYL-VALERATE  (plastid)
   Genes: Zm00001d045803 or Zm00001d029231

5. BRANCHED-CHAINAMINOTRANSFERILEU-RXN:Branched-chain amino acid aminotransferase, EC 2.6.1.42
   2-KETOGLUTARATE + L-Isoleucine ⇌ L-Glutamate + 2-KETO-3-METHYL-VALERATE  (mitochondrion)
   Genes: Zm00001d045803 or Zm00001d029231

Genes: Zm00001d045803, Zm00001d029231